Path2Models BMID000000140784: Stilbenoid, diarylheptanoid and gingerol biosynthesis
Organism: Bacillus clausii (strain KSM-K16)
2 reactions and 3 genes.
The model assigns no subsystems; reactions are grouped by the KEGG pathway of their KEGG reaction, so a group may be only a fragment of its pathway. Arrows are two-way because the pipeline did not curate directions.

1. S-Adenosyl-L-methionine:caffeoyl-CoA 3-O-methyltransferase (MNXR7659_i), EC 2.1.1.104
   H(+) + S-adenosyl-L-homocysteine + feruloyl-CoA ⇌ S-adenosyl-L-methionine + caffeoyl-CoA  (intracellular)
   Genes: ABC1597 or MetaCyc_GHMP_1660_MONOMER

2. R04257 (MNXR59619_i), EC 1.14.-.-
   piceatannol ⇌ trans-resveratrol  (intracellular)
   Genes: ABC0972

Genes: ABC1597, MetaCyc_GHMP_1660_MONOMER, ABC0972